Valine, leucine and isoleucine degradation in Bacillus subtilis subsp. subtilis str. 168
Subsystem of NfH1_transposed_filled_constrained (YahyaFarooqi/AntiGEM), a genome-scale metabolic model of Bacillus subtilis subsp. subtilis str. 168. It holds 3 reactions and 4 genes.
The model file names no subsystems; reactions are grouped by the subsystem or pathway that their identifiers have in BiGG, VMH, KEGG or MetaCyc, so a group may be only a fragment of its pathway.

- 4-Methyl-2-oxopentanoate + CoA + NAD+ => CO2 + Isovaleryl-CoA + NADH in the cytosol. 2-oxoisovalerate dehydrogenase (acylating; 4-methyl-2-oxopentaoate) (EC 1.2.1.25), encoded by bkdAA and bkdAB and bkdB and lpdV.
- 3-Methyl-2-oxobutanoate + CoA + NAD+ => CO2 + Isobutyryl-CoA + NADH in the cytosol. 2-oxoisovalerate dehydrogenase (acylating; 3-methyl-2-oxobutanoate) (EC 1.2.1.25), encoded by bkdAA and bkdAB and bkdB and lpdV.
- (S)-3-Methyl-2-oxopentanoate + CoA + NAD+ => 2-Methylbutanoyl-CoA + CO2 + NADH in the cytosol. 2-oxoisovalerate dehydrogenase (acylating; 3-methyl-2-oxopentanoate) (EC 1.2.1.25), encoded by bkdAA and bkdAB and bkdB and lpdV.

Genes: bkdAA, bkdAB, bkdB, lpdV